One subsystem of recon3d_qflux (kemplab/FBA-pipeline), a genome-scale metabolic model of Homo sapiens: 2851 reactions and 317 genes (part 10 of 16).

reaction | equation | compartment | EC | gene rule | PMID
Concentrative Nucleoside Transporter (Cnt) Tcdb:2.A.41.2.3 | Sodium [extracellular space] + Deoxycytidine [extracellular space] => Sodium [cytosol] + Deoxycytidine [cytosol] | several | - | (SLC28A3) or (SLC28A1) | -
Concentrative Nucleoside Transporter (Cnt) Tcdb:2.A.41.2.4 | Sodium [extracellular space] + Deoxyguanosine [extracellular space] => Sodium [cytosol] + Deoxyguanosine [cytosol] | several | - | (SLC28A3) or (SLC28A2) | -
Vesicular Transport | Haptoglobin [cytosol] => Haptoglobin [extracellular space] | several | - | - | -
Vesicular Transport | Haptoglobin [extracellular space] => Haptoglobin [lysosome] | several | - | - | -
Vesicular Transport | Plasminogen [cytosol] => Plasminogen [extracellular space] | several | - | - | -
Vesicular Transport | Plasminogen [extracellular space] => Plasminogen [lysosome] | several | - | - | -
Vesicular Transport | Prothrombin [cytosol] => Prothrombin [extracellular space] | several | - | - | -
Vesicular Transport | Prothrombin [extracellular space] => Prothrombin [lysosome] | several | - | - | -
Vesicular Transport | Apotransferin [cytosol] => Apotransferin [extracellular space] | several | - | - | -
Vesicular Transport | Apotransferin [extracellular space] => Apotransferin [lysosome] | several | - | - | -
Tcdb:2.A.47.1.9 Tcdb:2.A.29.7.2 | Sodium [extracellular space] + Citrate [extracellular space] => Sodium [cytosol] + Citrate [cytosol] | several | - | (SLC13A5) or (SLC25A1) | -
ATP Exporter (ATP-E) Tcdb:9.A.6.1.1 | ATP [cytosol] <=> ATP [extracellular space] | several | - | - | -
Free Diffusion | Formaldehyde [extracellular space] <=> Formaldehyde [cytosol] | several | - | - | -
Facilitated Diffusion | Orthophosphate [cytosol] => Orthophosphate [extracellular space] | several | - | - | -
Utilized Transport | Reduced Glutathione [cytosol] => Reduced Glutathione [extracellular space] | several | - | - | -
Glycoside-Pentoside-Hexuronide (Gph):Cation Symporter Tcdb:2.A.28.1.1 | 2 Sodium [extracellular space] + Taurolithocholate [extracellular space] => 2 Sodium [cytosol] + Taurolithocholate [cytosol] | several | - | SLC10A1 | -
Glycoside-Pentoside-Hexuronide (Gph):Cation Symporter Tcdb:2.A.28.1.1 | 2 Sodium [extracellular space] + Glycolithocholate [extracellular space] => 2 Sodium [cytosol] + Glycolithocholate [cytosol] | several | - | SLC10A1 | -
Glycoside-Pentoside-Hexuronide (Gph):Cation Symporter Tcdb:2.A.28.1.1 | 2 Sodium [extracellular space] + Tauroursodeoxycholate [extracellular space] => 2 Sodium [cytosol] + Tauroursodeoxycholate [cytosol] | several | - | SLC10A1 | -
Glycoside-Pentoside-Hexuronide (Gph):Cation Symporter Tcdb:2.A.28.1.1 | 2 Sodium [extracellular space] + Glycoursodeoxycholate [extracellular space] => 2 Sodium [cytosol] + Glycoursodeoxycholate [cytosol] | several | - | SLC10A1 | -
Utilized Transport | Bilirubin [extracellular space] => Bilirubin [cytosol] | several | - | - | -
ATP-Binding Cassette (ABC) Tcdb:3.A.1.211.1 | H2O [cytosol] + ATP [cytosol] + Gm4-Pool [cytosol] => H+ [cytosol] + ADP [cytosol] + Orthophosphate [cytosol] + Gm4-Pool [extracellular space] | several | - | ABCA1 | -
ATP-Binding Cassette (ABC) Tcdb:3.A.1.211.1 | H2O [cytosol] + ATP [cytosol] + Decanoate (N-C10:0) [cytosol] => H+ [cytosol] + ADP [cytosol] + Orthophosphate [cytosol] + Decanoate (N-C10:0) [extracellular space] | several | - | ABCA1 | -
ATP-Binding Cassette (ABC) Tcdb:3.A.1.208.15 | H2O [cytosol] + ATP [cytosol] + Reduced Glutathione [cytosol] => H+ [cytosol] + ADP [cytosol] + Orthophosphate [cytosol] + Reduced Glutathione [extracellular space] | several | - | ABCC5 | -
Major Facilitator (Mfs) Tcdb:2.A.1.14.6 | Sodium [extracellular space] + Orthophosphate [extracellular space] => Orthophosphate [cytosol] + Sodium [cytosol] | several | - | SLC17A1 | -
Nucleobase:Cation Symporter-2 (Ncs2) Tcdb:2.A.40.6.1 | 2 Sodium [extracellular space] + L-Ascorbate [extracellular space] => 2 Sodium [cytosol] + L-Ascorbate [cytosol] | several | - | SLC23A1 | -
Concentrative Nucleoside Transporter (Cnt) Tcdb:2.A.41.2.3 | Sodium [extracellular space] + Deoxyuridine [extracellular space] => Sodium [cytosol] + Deoxyuridine [cytosol] | several | - | (SLC28A3) or (SLC28A1) | -
Concentrative Nucleoside Transporter (Cnt) Tcdb:2.A.41.2.4 | Sodium [extracellular space] + Deoxyinosine [extracellular space] => Sodium [cytosol] + Deoxyinosine [cytosol] | several | - | (SLC28A3) or (SLC28A2) | -
Phosphate Transport In/Out via Na+ Symporter | 1.5 Sodium [extracellular space] + Orthophosphate [extracellular space] <=> Orthophosphate [cytosol] + 1.5 Sodium [cytosol] | several | - | (SLC20A1) or (SLC20A2) | -
Phosphate Transport In/Out via Two Na+ Symporter | 2 Sodium [extracellular space] + Orthophosphate [extracellular space] <=> Orthophosphate [cytosol] + 2 Sodium [cytosol] | several | - | SLC34A3 | -
Transport of Alanylalanine by the Apical Pept1 Amino Acid Transporters | H+ [extracellular space] + D-Alanyl-D-Alanine [extracellular space] => H+ [cytosol] + D-Alanyl-D-Alanine [cytosol] | several | - | SLC15A1 | 10330047
Transport of L-Ascorbate by Svct1 Or Svct2 Transporter | H2O [cytosol] + ATP [cytosol] + 2 Sodium [extracellular space] + L-Ascorbate [extracellular space] => H+ [cytosol] + ADP [cytosol] + Orthophosphate [cytosol] + 2 Sodium [cytosol] + L-Ascorbate [cytosol] | several | - | (SLC23A2) or (SLC23A1) | -
Transport of L-Carnosine by the Apical Pept1 Amino Acid Transporters | H+ [extracellular space] + Carnosine [extracellular space] => H+ [cytosol] + Carnosine [cytosol] | several | - | SLC15A1 | 10330047
Transport of Carnosine | Carnosine [extracellular space] <=> Carnosine [cytosol] | several | - | - | -
Transport of D-Galactose from Extracellular Space to Cytosol of Mucosal Cells in Small Intestine | H2O [cytosol] + ATP [cytosol] + 2 Sodium [extracellular space] + D-Galactose [extracellular space] => H+ [cytosol] + ADP [cytosol] + Orthophosphate [cytosol] + 2 Sodium [cytosol] + D-Galactose [cytosol] | several | - | SLC5A1 | 17468205, 7730974
Transport of Glycyl-Glycine by the Apical Pept1 Amino Acid Transporters | Glycyl-Glycine [extracellular space] => Glycyl-Glycine [cytosol] | several | - | SLC15A1 | 10330047
Transport of Glycylphenylalanine by the Apical Pept1 Amino Acid Transporters | H+ [extracellular space] + Glycyl-Phenylalanine [extracellular space] => H+ [cytosol] + Glycyl-Phenylalanine [cytosol] | several | - | SLC15A1 | 10330047
Transport of Glycylsarcosine by the Apical Pept1 Amino Acid Transporters | H+ [extracellular space] + Glycylsarcosine [extracellular space] => H+ [cytosol] + Glycylsarcosine [cytosol] | several | - | SLC15A1 | 10330047, 20571525
Transport of Leucylglycine by the Apical Pept1 Amino Acid Transporters | H+ [extracellular space] + Leucyl-Glycine [extracellular space] => H+ [cytosol] + Leucyl-Glycine [cytosol] | several | - | SLC15A1 | 10330047
Transport of Phosphatidylcholine | Phosphatidylcholine [cytosol] => Phosphatidylcholine [extracellular space] | several | - | - | -
Adenosine Transport (1:2 Na/Adn Symport) | 2 Sodium [extracellular space] + Adenosine [extracellular space] => 2 Sodium [cytosol] + Adenosine [cytosol] | several | - | SLC28A3 | -
Cytidine Transport (1:2 Na/Cytd Symport) | 2 Sodium [extracellular space] + Cytidine [extracellular space] => 2 Sodium [cytosol] + Cytidine [cytosol] | several | - | SLC28A3 | -
Transport of Q10 | Ubiquinone-10 [extracellular space] <=> Ubiquinone-10 [cytosol] | several | - | - | -
Uptake of Food Iron by Dmt1 Transporter | H+ [extracellular space] + Iron (Fe2+) [extracellular space] => H+ [cytosol] + Iron (Fe2+) [cytosol] | several | - | SLC11A2 | -
Transport of Ferrous Iron into Blood | Iron (Fe3+) [cytosol] => Iron (Fe3+) [extracellular space] | several | - | SLC40A1 | -
Acid Phosphatase (FMN), Extracellular | H2O + Flavin Mononucleotide => Orthophosphate + Riboflavin | extracellular space | - | (ALPI) or (ACP1) | -
Riboflavin Transport (ATP Dependent) | H2O [cytosol] + ATP [cytosol] + Riboflavin [extracellular space] => H+ [cytosol] + ADP [cytosol] + Orthophosphate [cytosol] + Riboflavin [cytosol] | several | - | SLC52A3 | -
Postulated Transport Reaction | Riboflavin [extracellular space] <=> Riboflavin [cytosol] | several | - | - | -
Secretion of Riboflavin | H2O [cytosol] + ATP [cytosol] + Riboflavin [cytosol] => H+ [cytosol] + ADP [cytosol] + Orthophosphate [cytosol] + Riboflavin [extracellular space] | several | - | (SLC52A1) or (SLC52A2) | -
Guanosine Transport in via Sodium (1:2) Symport | 2 Sodium [extracellular space] + Guanosine [extracellular space] => 2 Sodium [cytosol] + Guanosine [cytosol] | several | - | SLC28A3 | -
Inosine Transport in via Sodium (1:2) Symport | 2 Sodium [extracellular space] + Inosine [extracellular space] => 2 Sodium [cytosol] + Inosine [cytosol] | several | - | SLC28A3 | -
(R)-Pantetheine Amidohydrolase | H2O + Pantetheine => (R)-Pantothenate + Cysteamine | extracellular space | 3.5.1.92 | - | -
Cysteamine:Oxygen Oxidoreductase, Extracellular | Oxygen + Cysteamine => H+ + Hypotaurine | extracellular space | 1.13.11.19 | - | -
Pantothenate Sodium Symporter Ii | H2O [cytosol] + ATP [cytosol] + Sodium [extracellular space] + (R)-Pantothenate [extracellular space] => H+ [cytosol] + ADP [cytosol] + Orthophosphate [cytosol] + Sodium [cytosol] + (R)-Pantothenate [cytosol] | several | - | SLC5A6 | -
Active Transport | Sodium [extracellular space] + (R)-Pantothenate [extracellular space] <=> Sodium [cytosol] + (R)-Pantothenate [cytosol] | several | - | - | -
Release of Pantothenate | (R)-Pantothenate [cytosol] => (R)-Pantothenate [extracellular space] | several | - | - | -
Pantothenate Sodium Symporter Ii | H2O [cytosol] + ATP [cytosol] + 2 Sodium [extracellular space] + (R)-Pantothenate [extracellular space] => H+ [cytosol] + ADP [cytosol] + Orthophosphate [cytosol] + 2 Sodium [cytosol] + (R)-Pantothenate [cytosol] | several | - | SLC5A6 | -
Transport of (R)-Pantothenate | (R)-Pantothenate [extracellular space] <=> (R)-Pantothenate [cytosol] | several | - | - | -
HMR_9607 | 2 Sodium [extracellular space] + (R)-Pantothenate [extracellular space] => 2 Sodium [cytosol] + (R)-Pantothenate [cytosol] | several | - | SLC5A6 | -
Phosphopantetheine Adenylyltransferase, Extracellular | H+ + ATP + Pantetheine 4-Phosphate <=> Diphosphate + Dephospho Coenzyme A | extracellular space | 2.7.7.3 | - | -
Transport of Ubiquinol into Lymph | Ubiquinol-10 [cytosol] <=> Ubiquinol-10 [extracellular space] | several | - | - | -
Uptake of Rtotal2 | ATP [cytosol] + CoA [cytosol] + R Total 2 Position [extracellular space] => AMP [cytosol] + Diphosphate [cytosol] + R Total 2 Coenzyme A [cytosol] | several | - | SLC27A4 | 12856180
Uptake of Rtotal3 | ATP [cytosol] + CoA [cytosol] + R Total 3 Position [extracellular space] => AMP [cytosol] + Diphosphate [cytosol] + R Total 3 Coenzyme A [cytosol] | several | - | SLC27A4 | 12856180
Secretion of Sulfocysteine into Extracellular Space | S-Sulfo-L-Cysteine [cytosol] <=> S-Sulfo-L-Cysteine [extracellular space] | several | - | - | -
Absorption for Spermine Across the Basolateral Side | Spermine [extracellular space] <=> Spermine [cytosol] | several | - | SLC22A1 | -
Spermine Transport via Proton Antiport | H+ [cytosol] + Spermine [extracellular space] <=> H+ [extracellular space] + Spermine [cytosol] | several | - | - | -
Transport of Uridine via Sodium Symport (1:2) | 2 Sodium [extracellular space] + Uridine [extracellular space] => 2 Sodium [cytosol] + Uridine [cytosol] | several | - | SLC28A3 | -
Transport of 3- (4-Hydroxyphenyl)Pyruvate | 3-(4-Hydroxyphenyl)Pyruvate [extracellular space] <=> 3-(4-Hydroxyphenyl)Pyruvate [cytosol] | several | - | - | -
Transport of 3-Methyl-2-Oxobutanoate | 3-Methyl-2-Oxobutanoate [extracellular space] <=> 3-Methyl-2-Oxobutanoate [cytosol] | several | - | - | -
Transport of 3-Methyl-2-Oxopentanoate | 3-Methyl-2-Oxopentanoate [extracellular space] <=> 3-Methyl-2-Oxopentanoate [cytosol] | several | - | - | -
Transport of 4-Methyl-2-Oxopentanoate | 4-Methyl-2-Oxopentanoate [extracellular space] <=> 4-Methyl-2-Oxopentanoate [cytosol] | several | - | - | -
Transport of 5-S-Methyl-5-Thioadenosine | 5-Methylthioadenosine [extracellular space] <=> 5-Methylthioadenosine [cytosol] | several | - | - | -
Transport of 5-Oxoprolinate | 2 Sodium [extracellular space] + 5-Oxoprolinate [extracellular space] <=> 2 Sodium [cytosol] + 5-Oxoprolinate [cytosol] | several | - | - | -
Transport of 5-Amino-1- (5-Phospho-D-Ribosyl)Imidazole-4-Carboxamide | 5-Amino-1-(5-Phospho-D-Ribosyl)Imidazole-4-Carboxamide [extracellular space] <=> 5-Amino-1-(5-Phospho-D-Ribosyl)Imidazole-4-Carboxamide [cytosol] | several | - | - | -
Transport of Anthranilate | Anthranilate [extracellular space] <=> Anthranilate [cytosol] | several | - | - | -
Transport of N-Carbamoyl-L-Aspartate | N-Carbamoyl-L-Aspartate [extracellular space] <=> N-Carbamoyl-L-Aspartate [cytosol] | several | - | - | -
Transport of L-Malate | (S)-Malate [extracellular space] <=> (S)-Malate [cytosol] | several | - | - | -
Transport of L-Iduronate | L-Iduronate [extracellular space] <=> L-Iduronate [cytosol] | several | - | - | -
Transport of Glyceraldehyde | Sodium [extracellular space] + D-Glyceraldehyde [extracellular space] <=> Sodium [cytosol] + D-Glyceraldehyde [cytosol] | several | - | - | -
Transport of Creatinine | Creatinine [extracellular space] <=> Creatinine [cytosol] | several | - | - | -
Transport of 3-Hydroxyanthranilate | 3-Hydroxyanthranilate [extracellular space] <=> 3-Hydroxyanthranilate [cytosol] | several | - | - | -
Transport of 2-Phospho-D-Glycerate | 2-Phospho-D-Glycerate [extracellular space] <=> 2-Phospho-D-Glycerate [cytosol] | several | - | - | -
Transport of Choline Phosphate | Choline Phosphate [extracellular space] <=> Choline Phosphate [cytosol] | several | - | - | -
Transport of Cystine | L-Cystathionine [extracellular space] <=> L-Cystathionine [cytosol] | several | - | - | -
Transport of dCMP | Deoxycytidylic Acid [extracellular space] <=> Deoxycytidylic Acid [cytosol] | several | - | - | -
Transport of Dihydroxyacetone Phosphate | Dihydroxyacetone Phosphate [extracellular space] <=> Dihydroxyacetone Phosphate [cytosol] | several | - | - | -
Transport of Dimethylglycine | N,N-Dimethylglycine [extracellular space] <=> N,N-Dimethylglycine [cytosol] | several | - | - | -
Transport of Ethanolamine Phosphate | Ethanolamine Phosphate [extracellular space] <=> Ethanolamine Phosphate [cytosol] | several | - | - | -
Transport of Fumarate | Fumarate [extracellular space] <=> Fumarate [cytosol] | several | - | - | -
Transport of Glycerophosphocholine | Glycerophosphocholine [extracellular space] <=> Glycerophosphocholine [cytosol] | several | - | - | -
Transport of D-Glucuronate | D-Glucuronate [extracellular space] <=> D-Glucuronate [cytosol] | several | - | - | -
Transport of Isocitrate | Isocitric Acid [extracellular space] <=> Isocitric Acid [cytosol] | several | - | - | -
Transport of L-2-Aminoadipate | L-2-Aminoadipate [extracellular space] <=> L-2-Aminoadipate [cytosol] | several | - | - | -
Transport of Xanthine | Xanthine [extracellular space] <=> Xanthine [cytosol] | several | - | - | -
Transport of XMP | Xanthylic Acid [extracellular space] <=> Xanthylic Acid [cytosol] | several | - | - | -
Transport of Xanthosine | Xanthosine [extracellular space] <=> Xanthosine [cytosol] | several | - | - | -
Transport of 3-Phospho-D-Glycerate | 3-Phospho-D-Glycerate [extracellular space] <=> 3-Phospho-D-Glycerate [cytosol] | several | - | - | -
Transport of UDP-Glucuronate | Uridine-5'-Diphosphate-Glucuronate [extracellular space] <=> Uridine-5'-Diphosphate-Glucuronate [cytosol] | several | - | - | -
Transport of IMP | Inosine-5'-Monophosphate [extracellular space] <=> Inosine-5'-Monophosphate [cytosol] | several | - | - | -
Transport of Glycerophosphoric Acid | Glycerol 3-Phosphate [extracellular space] <=> Glycerol 3-Phosphate [cytosol] | several | - | - | -
Formation of Glycerol-3-Phosphate | Glycerol 2-Phosphate <=> Glycerol 3-Phosphate | cytosol | - | - | -
Transport of Nicotinate D-Ribonucleotide | Nicotinate D-Ribonucleotide [extracellular space] <=> Nicotinate D-Ribonucleotide [cytosol] | several | - | - | -
Transport of Orotidylic Acid | Orotidine 5'-Phosphate [extracellular space] <=> Orotidine 5'-Phosphate [cytosol] | several | - | - | -
Leukotriene Transport by ABCa8 | H2O [cytosol] + ATP [cytosol] + Leukotriene C4 [extracellular space] => H+ [cytosol] + ADP [cytosol] + Orthophosphate [cytosol] + Leukotriene C4 [cytosol] | several | - | ABCA8 | -
CAMP Transport (ATP-Dependent) | H2O [cytosol] + ATP [cytosol] + 3,5-Cyclic Adenosine Monophosphate [cytosol] => H+ [cytosol] + ADP [cytosol] + Orthophosphate [cytosol] + 3,5-Cyclic Adenosine Monophosphate [extracellular space] | several | - | (ABCC5) or (ABCC4) or (ABCC11) | -
CGMP Transport (ATP-Dependent) | H2O [cytosol] + ATP [cytosol] + 3,5-Cyclic Guanosine Monophosphate [cytosol] => H+ [cytosol] + ADP [cytosol] + Orthophosphate [cytosol] + 3,5-Cyclic Guanosine Monophosphate [extracellular space] | several | - | (ABCC5) or (ABCC4) or (ABCC11) | -
Retinol Trasnport by Stra6 | Retinol [extracellular space] => Retinol [cytosol] | several | - | (RBP4) and (STRA6) and ((RBP1) or (RBP2)) | -
Glycine Synthase (Ec 2.1.2.10) | NADH + CO2 + Ammonium + 5,10-Methylenetetrahydrofolate => NAD+ + Glycine + 5,6,7,8-Tetrahydrofolate | mitochondrion | - | AMT | -
Transport of L-Arginosuccinic Acid | L-Arginosuccinic Acid [cytosol] => L-Arginosuccinic Acid [extracellular space] | several | - | - | -
Transport of Creatine Phosphate, Extracellular (Assumed Diffusion) | Phosphocreatine [cytosol] <=> Phosphocreatine [extracellular space] | several | - | - | -
Transport of Cis-Aconitate, Extracellular | 3 Sodium [cytosol] + Cis-Aconitate [cytosol] <=> 3 Sodium [extracellular space] + Cis-Aconitate [extracellular space] | several | - | - | -
Transport of Azelaic Acid (C08261, Azelate), Extracellular | Azelaic Acid [cytosol] <=> Azelaic Acid [extracellular space] | several | - | - | -
Transport of Hippurate (Benzoylglycine), Extracellular | N-Benzoylglycinate [cytosol] <=> N-Benzoylglycinate [extracellular space] | several | - | - | -
Secretion of 3-Methyl-Thio-Propionate | 3-Methyl-Thio-Propionate [cytosol] => 3-Methyl-Thio-Propionate [extracellular space] | several | - | - | -
Transport of Phenyl Lactate | H+ [cytosol] + Phenyllactate [cytosol] <=> H+ [extracellular space] + Phenyllactate [extracellular space] | several | - | - | -
Transport of 21-Hydroxypregnenolone, Active Transport | H2O [cytosol] + ATP [cytosol] + 21-Hydroxypregnenolone [cytosol] => H+ [cytosol] + ADP [cytosol] + Orthophosphate [cytosol] + 21-Hydroxypregnenolone [extracellular space] | several | - | - | -
Transport of 21-Hydroxypregnenolone, Diffusion | 21-Hydroxypregnenolone [cytosol] <=> 21-Hydroxypregnenolone [extracellular space] | several | - | - | -
Transport of 3- (4-Hydroxyphenyl)Lactate | H+ [cytosol] + 3-(4-Hydroxyphenyl)Lactate [cytosol] <=> H+ [extracellular space] + 3-(4-Hydroxyphenyl)Lactate [extracellular space] | several | - | - | -
Transport of 3-Hydroxy-2-Methylpropanoate, Diffusion | 3-Hydroxy-2-Methylpropanoate [cytosol] <=> 3-Hydroxy-2-Methylpropanoate [extracellular space] | several | - | - | -
Transport of 3- (3-Hydroxy-Phenyl)Propionate Hydroxy Derivative Glucuronide into Urine | 3-(3-Hydroxy-Phenyl)Propionate Hydroxy Derivative Glucuronide [cytosol] <=> 3-(3-Hydroxy-Phenyl)Propionate Hydroxy Derivative Glucuronide [extracellular space] | several | - | - | -
Transpot of 3-Hydroxypropionate | 3-Hydroxypropionate [cytosol] <=> 3-Hydroxypropionate [extracellular space] | several | - | - | -
Transport of 3-Methoxytyramine, Diffusion | 3-Methoxytyramine [cytosol] <=> 3-Methoxytyramine [extracellular space] | several | - | - | -
Transport of 3-Ureidoisobutyrate, Diffusion | 3-Ureidoisobutyrate [cytosol] <=> 3-Ureidoisobutyrate [extracellular space] | several | - | - | -
Diffusion of 4-Acetamidobutanoate | 4-Acetamidobutanoate [extracellular space] <=> 4-Acetamidobutanoate [cytosol] | several | - | - | -
Transport of 4- (Trimethylammonio)Butanoate, Sodium Symport | Sodium [cytosol] + 4-(Trimethylammonio)Butanoate [cytosol] <=> Sodium [extracellular space] + 4-(Trimethylammonio)Butanoate [extracellular space] | several | - | - | -
Transport of 4- (Trimethylammonio)Butanoate, Proton Symport | H+ [cytosol] + 4-(Trimethylammonio)Butanoate [cytosol] <=> H+ [extracellular space] + 4-(Trimethylammonio)Butanoate [extracellular space] | several | - | - | -
Transport of 5, 6-Dihydrothymine, Sodium Symport | Sodium [cytosol] + 5,6-Dihydrothymine [cytosol] <=> Sodium [extracellular space] + 5,6-Dihydrothymine [extracellular space] | several | - | - | -
Transport of 5, 6-Dihydrothymine, Diffusion | 5,6-Dihydrothymine [cytosol] <=> 5,6-Dihydrothymine [extracellular space] | several | - | - | -
Transport of 5, 6-Dihydrouracil, Sodium Symport | Sodium [cytosol] + 5,6-Dihydrouracil [cytosol] <=> Sodium [extracellular space] + 5,6-Dihydrouracil [extracellular space] | several | - | - | -
Transport of 5, 6-Dihydrouracil, Diffusion | 5,6-Dihydrouracil [cytosol] <=> 5,6-Dihydrouracil [extracellular space] | several | - | - | -
Transport of 5(S)-HPETE, Active Transport | H2O [cytosol] + ATP [cytosol] + 5(S)-Hydroperoxyeicosatetraenoic Acid [cytosol] => H+ [cytosol] + ADP [cytosol] + Orthophosphate [cytosol] + 5(S)-Hydroperoxyeicosatetraenoic Acid [extracellular space] | several | - | - | -
Transport of 5(S)-HPETE, Diffusion | 5(S)-Hydroperoxyeicosatetraenoic Acid [cytosol] <=> 5(S)-Hydroperoxyeicosatetraenoic Acid [extracellular space] | several | - | - | -
Transport of Cholesta-5, 7-Dien-3Beta-Ol, Active Transport | H2O [cytosol] + ATP [cytosol] + Cholesta-5,7-Dien-3Beta-Ol [cytosol] => H+ [cytosol] + ADP [cytosol] + Orthophosphate [cytosol] + Cholesta-5,7-Dien-3Beta-Ol [extracellular space] | several | - | - | -
Transport of Cholesta-5, 7-Dien-3Beta-Ol, Diffusion | Cholesta-5,7-Dien-3Beta-Ol [cytosol] <=> Cholesta-5,7-Dien-3Beta-Ol [extracellular space] | several | - | - | -
D-Arabitol Transport via Diffusion | D-Arabitol [extracellular space] <=> D-Arabitol [cytosol] | several | - | - | -
D-Arabitol Transport in via Proton Symporter | H+ [extracellular space] + D-Arabitol [extracellular space] <=> H+ [cytosol] + D-Arabitol [cytosol] | several | - | - | -
Transport of N-Acetyl-L-Glutamate, Diffusion | N-Acetyl-L-Glutamate [cytosol] <=> N-Acetyl-L-Glutamate [extracellular space] | several | - | - | -
Extracellular Transport of Acetyl-Glycine | Acetyl-Glycine [cytosol] <=> Acetyl-Glycine [extracellular space] | several | - | - | -
Intracellular Transport of Acetyl-Lysine | Acetyl-L-Lysine [mitochondrion] <=> Acetyl-L-Lysine [cytosol] | several | - | - | -
Transport of Acetyl-Lysine, Extracellular | Acetyl-L-Lysine [cytosol] <=> Acetyl-L-Lysine [extracellular space] | several | - | - | -
Diffusion of N(2)-Acetyl-L-Ornithine | N(2)-Acetyl-L-Ornithine [cytosol] <=> N(2)-Acetyl-L-Ornithine [extracellular space] | several | - | - | -
Extracellular Transport of Acetyl-Threonine | Acetyl-Threonine [cytosol] <=> Acetyl-Threonine [extracellular space] | several | - | - | -
Transport of Adipic Acid, Diffusion | Adipic Acid [cytosol] <=> Adipic Acid [extracellular space] | several | - | - | -
Secretion of 2-Hydroxyadipic Acid | 2-Hydroxyadipic Acid [cytosol] <=> 2-Hydroxyadipic Acid [extracellular space] | several | - | - | -
Transport of Allantoin | Allantoin [cytosol] <=> Allantoin [extracellular space] | several | - | - | -
Transport of S-Adenosyl-L-Methionine, Paracellular Transport | S-Adenosyl-L-Methionine [cytosol] <=> S-Adenosyl-L-Methionine [extracellular space] | several | - | - | -
S-Adenosyl-L-Methionine:Histamine N-Tele-Methyltransferase, Extracellular | Histamine + S-Adenosyl-L-Methionine => H+ + S-Adenosyl-L-Homocysteine + N(Tele)-Methylhistaminium | extracellular space | - | HNMT | -
Transport of S-Adenosyl-L-Homocysteine | S-Adenosyl-L-Homocysteine [extracellular space] <=> S-Adenosyl-L-Homocysteine [cytosol] | several | - | - | -
Facilitated Diffusion Through Uniport Oct1 into Extracellular Space | N(Tele)-Methylhistaminium [cytosol] <=> N(Tele)-Methylhistaminium [extracellular space] | several | - | SLC22A3 | -
Secretion of 19-Hydroxyandrost-4-Ene-3, 17-Dione | 19-Hydroxyandrost-4-Ene-3,17-Dione [cytosol] <=> 19-Hydroxyandrost-4-Ene-3,17-Dione [extracellular space] | several | - | - | -
Transport of Biliverdin | Sodium [cytosol] + Biliverdin [cytosol] <=> Sodium [extracellular space] + Biliverdin [extracellular space] | several | - | - | -
(S)-2-Aminobutanoate | (S)-2-Aminobutanoate [cytosol] <=> (S)-2-Aminobutanoate [extracellular space] | several | - | - | -
Transport of N-Acetylmethionine, Extracellular | Sodium [cytosol] + N-Acetylmethionine [cytosol] <=> Sodium [extracellular space] + N-Acetylmethionine [extracellular space] | several | - | SLC13A3 | -
Transport of Deoxycholate | H2O [cytosol] + ATP [cytosol] + Deoxycholate [cytosol] => H+ [cytosol] + ADP [cytosol] + Orthophosphate [cytosol] + Deoxycholate [extracellular space] | several | - | (ABCC11) or (ABCB11) or (ABCC3) | -
Transport of 13(S)-HPODE, Active | H2O [cytosol] + ATP [cytosol] + 13-L-Hydroperoxylinoleic Acid [cytosol] => H+ [cytosol] + ADP [cytosol] + Orthophosphate [cytosol] + 13-L-Hydroperoxylinoleic Acid [extracellular space] | several | - | - | -
Transport of 13(S)-HPODE, Diffusion | 13-L-Hydroperoxylinoleic Acid [cytosol] <=> 13-L-Hydroperoxylinoleic Acid [extracellular space] | several | - | - | -
Transport of 5(S)-HETE, Active Transport | H2O [cytosol] + ATP [cytosol] + 5-Hydroxyeicosatetraenoate [cytosol] => H+ [cytosol] + ADP [cytosol] + Orthophosphate [cytosol] + 5-Hydroxyeicosatetraenoate [extracellular space] | several | - | - | -
Transport of 5(S)-HETE, Diffusion | 5-Hydroxyeicosatetraenoate [cytosol] <=> 5-Hydroxyeicosatetraenoate [extracellular space] | several | - | - | -
Transport of Taurodeoxycholate | H2O [cytosol] + ATP [cytosol] + Taurodeoxycholic Acid [cytosol] => H+ [cytosol] + ADP [cytosol] + Orthophosphate [cytosol] + Taurodeoxycholic Acid [extracellular space] | several | - | (ABCC11) or (ABCB11) or (ABCC3) | -
Transport of Lipoxin A4, Proton Symport | H+ [cytosol] + Lipoxin A4 [cytosol] <=> H+ [extracellular space] + Lipoxin A4 [extracellular space] | several | - | - | -
Transport of Lipoxin B4, Proton Symport | H+ [cytosol] + Lipoxin B4 [cytosol] <=> H+ [extracellular space] + Lipoxin B4 [extracellular space] | several | - | - | -
Transport of Anandamide, Diffusion | Anandamide [cytosol] <=> Anandamide [extracellular space] | several | - | - | -
Transport of 5, 6-EET, Active Transport | H2O [cytosol] + ATP [cytosol] + 5,6-Epoxy-8,11,14-eicosatrienoic Acid [cytosol] => H+ [cytosol] + ADP [cytosol] + Orthophosphate [cytosol] + 5,6-Epoxy-8,11,14-eicosatrienoic Acid [extracellular space] | several | - | - | -
Transport of 5, 6-EET, Diffusion | 5,6-Epoxy-8,11,14-eicosatrienoic Acid [cytosol] <=> 5,6-Epoxy-8,11,14-eicosatrienoic Acid [extracellular space] | several | - | - | -
Transport of 8, 9-EET, Diffusion | 8,9-Epoxyeicosatrienoic Acid [cytosol] <=> 8,9-Epoxyeicosatrienoic Acid [extracellular space] | several | - | - | -
Transport of 8, 9-EET, Active Transport | H2O [cytosol] + ATP [cytosol] + 8,9-Epoxyeicosatrienoic Acid [cytosol] => H+ [cytosol] + ADP [cytosol] + Orthophosphate [cytosol] + 8,9-Epoxyeicosatrienoic Acid [extracellular space] | several | - | - | -
Transport of 9 (10)-Epome, Active Transport | H2O [cytosol] + ATP [cytosol] + 9,10-Epoxyoctadecenoic acid (9(10)-EpOME) [cytosol] => H+ [cytosol] + ADP [cytosol] + Orthophosphate [cytosol] + 9,10-Epoxyoctadecenoic acid (9(10)-EpOME) [extracellular space] | several | - | - | -
Transport of 9 (10)-Epome, Diffusion | 9,10-Epoxyoctadecenoic acid (9(10)-EpOME) [cytosol] <=> 9,10-Epoxyoctadecenoic acid (9(10)-EpOME) [extracellular space] | several | - | - | -
Transport of 12 (13)-Epome, FATP | H2O [cytosol] + ATP [cytosol] + (9Z)-12,13-Epoxyoctadecenoic acid (12(13)-EpOME) [cytosol] => H+ [cytosol] + ADP [cytosol] + Orthophosphate [cytosol] + (9Z)-12,13-Epoxyoctadecenoic acid (12(13)-EpOME) [extracellular space] | several | - | - | -
Transport of 12 (13)-Epome, Diffusion | (9Z)-12,13-Epoxyoctadecenoic acid (12(13)-EpOME) [cytosol] <=> (9Z)-12,13-Epoxyoctadecenoic acid (12(13)-EpOME) [extracellular space] | several | - | - | -
Transport of 6-Oxo-Prostaglandin F1Alpha, Intracellular | 6-Oxo-Prostaglandin F1Alpha [endoplasmic reticulum] <=> 6-Oxo-Prostaglandin F1Alpha [cytosol] | several | - | - | -
Transport of 5Beta-Cholestane-3Alpha, 7Alpha, 12Alpha, 24S, 25-Pentol, Active Transport | H2O [cytosol] + ATP [cytosol] + 5Beta-Cholestane-3Alpha,7Alpha,12Alpha,24S,25-Pentol [cytosol] => H+ [cytosol] + ADP [cytosol] + Orthophosphate [cytosol] + 5Beta-Cholestane-3Alpha,7Alpha,12Alpha,24S,25-Pentol [extracellular space] | several | - | (ABCC11) or (ABCB11) or (ABCC3) | -
Active Transport of 8-Dehydrocholesterol | H2O [cytosol] + ATP [cytosol] + 8-Dehydrocholesterol [cytosol] => H+ [cytosol] + ADP [cytosol] + Orthophosphate [cytosol] + 8-Dehydrocholesterol [extracellular space] | several | - | - | -
Transport of 8-Dehydrocholesterol, Diffusion | 8-Dehydrocholesterol [cytosol] <=> 8-Dehydrocholesterol [extracellular space] | several | - | - | -
Transport of Acetyl-Alanine | N-Acetyl-L-Alanine [cytosol] <=> N-Acetyl-L-Alanine [extracellular space] | several | - | - | -
Transport of N-Acetyl-L-Asparagine | N-Acetyl-L-Asparagine [cytosol] <=> N-Acetyl-L-Asparagine [extracellular space] | several | - | - | -
Transport for Beta-Hydroxy-Beta-Methylbutyrate | Beta-Hydroxy-Beta-Methylbutyrate [cytosol] <=> Beta-Hydroxy-Beta-Methylbutyrate [extracellular space] | several | - | - | -
Transport of 6-Trans-Leukotriene B4, Active Transport | H2O [cytosol] + ATP [cytosol] + 6-Trans-Leukotriene B4 (5S,12R-Dihydroxy-6E,8E,10E,14Z-Eicosatetraenoic Acid) [cytosol] => H+ [cytosol] + ADP [cytosol] + Orthophosphate [cytosol] + 6-Trans-Leukotriene B4 (5S,12R-Dihydroxy-6E,8E,10E,14Z-Eicosatetraenoic Acid) [extracellular space] | several | - | - | -
Transport of (8Z, 11Z, 14Z)-Eicosatrienoic Acid, Active Transport | H2O [cytosol] + ATP [cytosol] + (8Z,11Z,14Z)-Eicosatrienoic Acid [cytosol] => H+ [cytosol] + ADP [cytosol] + Orthophosphate [cytosol] + (8Z,11Z,14Z)-Eicosatrienoic Acid [extracellular space] | several | - | - | -
Transport of Cis, Cis-11, 14-Eicosadienoyl Coenzyme A, Active Transport | H2O [cytosol] + ATP [cytosol] + Cis,Cis-11,14-Eicosadienoic Acid [cytosol] => H+ [cytosol] + ADP [cytosol] + Orthophosphate [cytosol] + Cis,Cis-11,14-Eicosadienoic Acid [extracellular space] | several | - | - | -
Transport of Cis, Cis-11, 14-Eicosadienoyl Coenzyme A, Diffusion | Cis,Cis-11,14-Eicosadienoic Acid [cytosol] <=> Cis,Cis-11,14-Eicosadienoic Acid [extracellular space] | several | - | - | -
Transport of Androsterone Sulfate | Androsterone Sulfate [cytosol] <=> Androsterone Sulfate [extracellular space] | several | - | - | -
Transport of 5, 12, 20-Trihete, Active Transport | H2O [cytosol] + ATP [cytosol] + 5,12,20-Trihete [cytosol] => H+ [cytosol] + ADP [cytosol] + Orthophosphate [cytosol] + 5,12,20-Trihete [extracellular space] | several | - | - | -
Transport of Leukotriene B5, Active Transport | H2O [cytosol] + ATP [cytosol] + Leukotriene B5 [cytosol] => H+ [cytosol] + ADP [cytosol] + Orthophosphate [cytosol] + Leukotriene B5 [extracellular space] | several | - | - | -
Extracellular Transport of Cortisone | Cortisone [cytosol] <=> Cortisone [extracellular space] | several | - | - | -
Transport of Dodecanedioic Acid by FATP | H2O [cytosol] + ATP [cytosol] + Dodecanedioic Acid [cytosol] => H+ [cytosol] + ADP [cytosol] + Orthophosphate [cytosol] + Dodecanedioic Acid [extracellular space] | several | - | - | -
Transport of Dodecanedioic Acid by Diffusion | Dodecanedioic Acid [cytosol] <=> Dodecanedioic Acid [extracellular space] | several | - | - | -
Transport of N-Formimidoyl-L-Glutamate | N-Formimidoyl-L-Glutamate [cytosol] <=> N-Formimidoyl-L-Glutamate [extracellular space] | several | - | - | -
Transport of Galactitol | Galactitol [cytosol] <=> Galactitol [extracellular space] | several | - | - | -
Transport of D-Glycerate, Diffusion | D-Glycerate [cytosol] <=> D-Glycerate [extracellular space] | several | - | - | -
Transport of Glycerol-2-Phosphate | 2 H+ [cytosol] + Glycerol 2-Phosphate [cytosol] <=> 2 H+ [extracellular space] + Glycerol 2-Phosphate [extracellular space] | several | - | - | -
Diffusion of Glycolate | Glycolate [cytosol] <=> Glycolate [extracellular space] | several | - | - | -
Transport of Hexadecanediocacid by FATP | H2O [cytosol] + ATP [cytosol] + Hexadecanediocacid [cytosol] => H+ [cytosol] + ADP [cytosol] + Orthophosphate [cytosol] + Hexadecanediocacid [extracellular space] | several | - | - | -
Transport of Hexadecanediocacid by Diffusion | Hexadecanediocacid [cytosol] <=> Hexadecanediocacid [extracellular space] | several | - | - | -
Transport of Homogentisate | Homogentisate [cytosol] <=> Homogentisate [extracellular space] | several | - | - | -
Transport of Homocitrulline | Homocitrulline [cytosol] <=> Homocitrulline [extracellular space] | several | - | - | -
3- (3-Hydroxyphenyl)Propionate Transport via Proton Symport, Reversible into Caco 2 Cells | H+ [extracellular space] + 3-(3-Hydroxy-Phenyl)Propionate [extracellular space] <=> H+ [cytosol] + 3-(3-Hydroxy-Phenyl)Propionate [cytosol] | several | - | - | -
Transport of Hexanoate, Cytosol | Hexanoyl Coenzyme A (N-C6:0Coenzyme A) [cytosol] <=> Hexanoyl Coenzyme A (N-C6:0Coenzyme A) [extracellular space] | several | - | - | -
Transport of Indole-3-Acetate | Indole-3-Acetate [cytosol] <=> Indole-3-Acetate [extracellular space] | several | - | - | -
Transport of W-Carboxy Leukotriene B4, Active Transport | H2O [cytosol] + ATP [cytosol] + W-Carboxy Leukotriene B4 [cytosol] => H+ [cytosol] + ADP [cytosol] + Orthophosphate [cytosol] + W-Carboxy Leukotriene B4 [extracellular space] | several | - | - | -
Transport of W-Hydroxyl Leukotriene B4, Intracellular Transport | H2O [endoplasmic reticulum] + ATP [endoplasmic reticulum] + W-Hydroxyl Leukotriene B4 [endoplasmic reticulum] => ADP [endoplasmic reticulum] + H+ [endoplasmic reticulum] + Orthophosphate [endoplasmic reticulum] + W-Hydroxyl Leukotriene B4 [cytosol] | several | - | - | -
Transport of W-Hydroxyl Leukotriene B4, Active Transport | H2O [cytosol] + ATP [cytosol] + W-Hydroxyl Leukotriene B4 [cytosol] => H+ [cytosol] + ADP [cytosol] + Orthophosphate [cytosol] + W-Hydroxyl Leukotriene B4 [extracellular space] | several | - | - | -
Transport of L-Pipecolic Acid by Sodium Symport, Extracellular | Sodium [cytosol] + L-Pipecolic Acid [cytosol] <=> Sodium [extracellular space] + L-Pipecolic Acid [extracellular space] | several | - | - | -
Transport of Lathosterol, Energy Dependant | H2O [cytosol] + ATP [cytosol] + 5Alpha-Cholest-7-En-3Beta-Ol [cytosol] => H+ [cytosol] + ADP [cytosol] + Orthophosphate [cytosol] + 5Alpha-Cholest-7-En-3Beta-Ol [extracellular space] | several | - | - | -
Transport of Lathosterol, Diffusion | 5Alpha-Cholest-7-En-3Beta-Ol [cytosol] <=> 5Alpha-Cholest-7-En-3Beta-Ol [extracellular space] | several | - | - | -
Transport of (R)-Mevalonate | (R)-Mevalonate [cytosol] <=> (R)-Mevalonate [extracellular space] | several | - | - | -
Transport of N-Acetyl-L-Aspartate | 3 Sodium [cytosol] + N-Acetyl-L-Aspartate [cytosol] <=> 3 Sodium [extracellular space] + N-Acetyl-L-Aspartate [extracellular space] | several | - | - | -
Transport of N- (Omega)-Hydroxyarginine, Diffusion | N-(Omega)-Hydroxyarginine [cytosol] <=> N-(Omega)-Hydroxyarginine [extracellular space] | several | - | - | -
Transport of Oxaloacetate, Proton Symport | H+ [cytosol] + Oxaloacetate [cytosol] <=> H+ [extracellular space] + Oxaloacetate [extracellular space] | several | 5.3.2.2 | - | -
Transport of Phenylacetate by Diffusion | Phenylacetate [cytosol] <=> Phenylacetate [extracellular space] | several | - | - | -
Transport of Erythro-5-Hydroxy-L-Lysinium, Diffusion | Erythro-5-Hydroxy-L-Lysine [cytosol] <=> Erythro-5-Hydroxy-L-Lysine [extracellular space] | several | - | - | -
Transport of O-Phospho-L-Serine, Diffusion | O-Phospho-L-Serine [cytosol] <=> O-Phospho-L-Serine [extracellular space] | several | - | - | -
Transport of L-Saccharopinate, Extracellular | L-Saccharopinate [cytosol] <=> L-Saccharopinate [extracellular space] | several | - | - | -
Transport of Sebacic Acid by Diffusion | Sebacicacid [cytosol] <=> Sebacicacid [extracellular space] | several | - | - | -
Transport of Suberic Acid by Diffusion | Suberic Acid [cytosol] <=> Suberic Acid [extracellular space] | several | - | - | -
Transport of Cis-5, 8-Tetradecadienoic Acid, Active Transport | H2O [cytosol] + ATP [cytosol] + Cia-5,8, Tetradecadienoic Acid [cytosol] => H+ [cytosol] + ADP [cytosol] + Orthophosphate [cytosol] + Cia-5,8, Tetradecadienoic Acid [extracellular space] | several | - | - | -
Transport of Cis-5, 8-Tetradecadienoic Acid, Diffusion | Cia-5,8, Tetradecadienoic Acid [cytosol] <=> Cia-5,8, Tetradecadienoic Acid [extracellular space] | several | - | - | -
Transport of L-Threonate by Active Transport | H2O [cytosol] + ATP [cytosol] + L-Threonate [cytosol] => H+ [cytosol] + ADP [cytosol] + Orthophosphate [cytosol] + L-Threonate [extracellular space] | several | - | - | -

Subsystem: Transport, extracellular